# Carbon metabolism - Encephalitozoon romaleae
KEGG pathway ero01200
Organism: Encephalitozoon romaleae (Eukaryotes > Fungi > Fungi incertae sedis > Microsporidia)
The steps and any description are KEGG's general ones. This genome's genes are matched to them by orthology.
Class: Pathway map

Carbon metabolism is the most basic aspect of life. This map presents an overall view of central carbon metabolism, where the number of carbons is shown for each compound denoted by a circle, excluding a cofactor (CoA, CoM, THF, or THMPT) that is replaced by an asterisk. The map contains carbon utilization pathways of glycolysis (map00010), pentose phosphate pathway (map00030), and citrate cycle (map00020), and six known carbon fixation pathways (map00710 and map00720) as well as some pathways of methane metabolism (map00680). The six carbon fixation pathways are: (1) reductive pentose phosphate cycle (Calvin cycle) in plants and cyanobacteria that perform oxygenic photosynthesis, (2) reductive citrate cycle in photosynthetic green sulfur bacteria and some chemolithoautotrophs, (3) 3-hydroxypropionate bi-cycle in photosynthetic green nonsulfur bacteria, two variants of 4-hydroxybutyrate pathways in Crenarchaeota called (4) hydroxypropionate-hydroxybutyrate cycle and (5) dicarboxylate-hydroxybutyrate cycle, and (6) reductive acetyl-CoA pathway in methanogenic bacteria.

Glycolysis (Embden-Meyerhof pathway), glucose => pyruvate (module M00001, complete in this genome)
Step 1: alpha-D-Glucose => alpha-D-Glucose 6-phosphate. ATP + alpha-D-Glucose <=> ADP + alpha-D-Glucose 6-phosphate (R01786, EC 2.7.1.1). Catalysed by hexokinase: EROM_111430.
Step 2: alpha-D-Glucose 6-phosphate <=> D-Fructose 6-phosphate (R13199, EC 5.3.1.9). Catalysed by glucose-6-phosphate isomerase: EROM_050660.
Step 3: D-Fructose 6-phosphate => D-Fructose 1,6-bisphosphate. ATP + D-Fructose 6-phosphate <=> ADP + D-Fructose 1,6-bisphosphate (R00756, EC 2.7.1.11). Catalysed by 6-phosphofructokinase 1: EROM_030580.
Step 4: D-Fructose 1,6-bisphosphate <=> Glycerone phosphate + D-Glyceraldehyde 3-phosphate (R01068, EC 4.1.2.13). Catalysed by fructose-bisphosphate aldolase, class I: EROM_010030.
Step 5: Glycerone phosphate <=> D-Glyceraldehyde 3-phosphate. D-Glyceraldehyde 3-phosphate <=> Glycerone phosphate (R01015, EC 5.3.1.1). Catalysed by triosephosphate isomerase (TIM): EROM_110100.
Step 6: D-Glyceraldehyde 3-phosphate <=> 3-Phospho-D-glyceroyl phosphate. D-Glyceraldehyde 3-phosphate + Orthophosphate + NAD+ <=> 3-Phospho-D-glyceroyl phosphate + NADH + H+ (R01061, EC 1.2.1.12). Catalysed by glyceraldehyde 3-phosphate dehydrogenase (phosphorylating): EROM_070750.
Step 7: 3-Phospho-D-glyceroyl phosphate <=> 3-Phospho-D-glycerate. ATP + 3-Phospho-D-glycerate <=> ADP + 3-Phospho-D-glyceroyl phosphate (R01512, EC 2.7.2.3). Catalysed by phosphoglycerate kinase: EROM_050290.
Step 8: 3-Phospho-D-glycerate <=> 2-Phospho-D-glycerate. 2-Phospho-D-glycerate <=> 3-Phospho-D-glycerate (R01518, EC 5.4.2.12). Catalysed by 2,3-bisphosphoglycerate-independent phosphoglycerate mutase: EROM_100940.
Step 9: 2-Phospho-D-glycerate <=> Phosphoenolpyruvate. 2-Phospho-D-glycerate <=> Phosphoenolpyruvate + H2O (R00658, EC 4.2.1.11). Catalysed by enolase 1/2/3: EROM_101580.
Step 10: Phosphoenolpyruvate => Pyruvate. ATP + Pyruvate <=> ADP + Phosphoenolpyruvate (R00200, EC 2.7.1.40). Catalysed by pyruvate kinase: EROM_091040.

Pentose phosphate pathway, oxidative phase, glucose-6P => ribulose-5P (module M00006, complete in this genome)
Step 1: beta-D-Glucose 6-phosphate => D-Glucono-1,5-lactone 6-phosphate. beta-D-Glucose 6-phosphate + NADP+ <=> D-Glucono-1,5-lactone 6-phosphate + NADPH + H+ (R02736, EC 1.1.1.363, 1.1.1.49). Catalysed by glucose-6-phosphate 1-dehydrogenase: EROM_081820. Alternatively: beta-D-Glucose 6-phosphate + NAD+ <=> D-Glucono-1,5-lactone 6-phosphate + NADH + H+ (R10907, EC 1.1.1.363). Catalysed by glucose-6-phosphate 1-dehydrogenase: EROM_081820.
Step 2: D-Glucono-1,5-lactone 6-phosphate => 6-Phospho-D-gluconate. D-Glucono-1,5-lactone 6-phosphate + H2O <=> 6-Phospho-D-gluconate (R02035, EC 3.1.1.31). Catalysed by 6-phosphogluconolactonase: EROM_040670.
Step 3: 6-Phospho-D-gluconate => D-Ribulose 5-phosphate. 6-Phospho-D-gluconate + NADP+ <=> D-Ribulose 5-phosphate + CO2 + NADPH + H+ (R01528, EC 1.1.1.44). Catalysed by 6-phosphogluconate dehydrogenase: EROM_050870. Alternatively: 6-Phospho-D-gluconate + NAD+ <=> D-Ribulose 5-phosphate + CO2 + NADH + H+ (R10221, EC 1.1.1.343). Catalysed by 6-phosphogluconate dehydrogenase: EROM_050870.

Pentose phosphate pathway (Pentose phosphate cycle) (module M00004, partly present)
Step 1: beta-D-Glucose 6-phosphate => D-Glucono-1,5-lactone 6-phosphate. Reaction R02736 (EROM_081820), as in step 1 of module M00006. Alternatively: Reaction R10907 (EROM_081820), as in step 1 of module M00006.
Step 2: D-Glucono-1,5-lactone 6-phosphate => 6-Phospho-D-gluconate. Reaction R02035 (EROM_040670), as in step 2 of module M00006.
Step 3: 6-Phospho-D-gluconate => D-Ribulose 5-phosphate. Reaction R01528 (EROM_050870), as in step 3 of module M00006. Alternatively: Reaction R10221 (EROM_050870), as in step 3 of module M00006.
Step 4: D-Ribulose 5-phosphate <=> D-Xylulose 5-phosphate (R01529, EC 5.1.3.1). Catalysed by ribulose-phosphate 3-epimerase: EROM_060990.
Step 5: From the product of step 3: D-Ribulose 5-phosphate <=> D-Ribose 5-phosphate. D-Ribose 5-phosphate <=> D-Ribulose 5-phosphate (R01056, EC 5.3.1.6). Catalysed by ribose 5-phosphate isomerase A: EROM_100040.
Step 6: D-Ribose 5-phosphate + D-Xylulose 5-phosphate <=> Sedoheptulose 7-phosphate + D-Glyceraldehyde 3-phosphate. Sedoheptulose 7-phosphate + D-Glyceraldehyde 3-phosphate <=> D-Ribose 5-phosphate + D-Xylulose 5-phosphate (R01641, EC 2.2.1.1). Catalysed by transketolase: EROM_060020.
Step 7: Sedoheptulose 7-phosphate + D-Glyceraldehyde 3-phosphate <=> D-Erythrose 4-phosphate + D-Fructose 6-phosphate. Reaction R08575. No gene is listed for this step.
Step 8: D-Erythrose 4-phosphate + D-Xylulose 5-phosphate <=> D-Fructose 6-phosphate + D-Glyceraldehyde 3-phosphate. D-Fructose 6-phosphate + D-Glyceraldehyde 3-phosphate <=> D-Erythrose 4-phosphate + D-Xylulose 5-phosphate (R01067, EC 2.2.1.1). Catalysed by transketolase: EROM_060020.
Step 9: D-Fructose 6-phosphate <=> alpha-D-Glucose 6-phosphate. Reaction R13199 (EROM_050660), as in step 2 of module M00001.
Step 10: alpha-D-Glucose 6-phosphate <=> beta-D-Glucose 6-phosphate (R02739, EC 5.3.1.9). Catalysed by glucose-6-phosphate isomerase: EROM_050660.

Further reactions
* D-Erythrose 4-phosphate + Glycerone phosphate => Sedoheptulose 1,7-bisphosphate. Sedoheptulose 1,7-bisphosphate <=> Glycerone phosphate + D-Erythrose 4-phosphate (R01829, EC 4.1.2.13). Catalysed by fructose-bisphosphate aldolase, class I: EROM_010030.
* Glycine => L-Serine. 5,10-Methylenetetrahydrofolate + Glycine + H2O <=> Tetrahydrofolate + L-Serine (R00945, EC 2.1.2.1). Catalysed by glycine hydroxymethyltransferase: EROM_011260.
* Acetate => Acetyl-CoA. ATP + Acetate + CoA <=> AMP + Diphosphate + Acetyl-CoA (R00235, EC 6.2.1.1). Catalysed by acetyl-CoA synthetase: EROM_050280.
* Pyruvate => Acetyl-CoA. Pyruvate + CoA + NAD+ <=> Acetyl-CoA + CO2 + NADH + H+ (R00209, EC 1.2.1.104). Catalysed by pyruvate dehydrogenase E1 component subunit alpha: EROM_091460; pyruvate dehydrogenase E1 component subunit beta: EROM_041150.
* alpha-D-Glucose 6-phosphate <=> beta-D-Fructose 6-phosphate (R02740, EC 5.3.1.9). Catalysed by glucose-6-phosphate isomerase: EROM_050660.

Modules complete in this genome
* Glycolysis, core module involving three-carbon compounds (M00002)
* Pentose phosphate pathway, oxidative phase, glucose-6P => ribulose-5P (M00006)
* Glycolysis (Embden-Meyerhof pathway), glucose => pyruvate (M00001)
